AGORA2 Staphylococcus aureus M0364: Fructose and mannose metabolism
Organism: Staphylococcus aureus M0364
6 reactions and 6 genes.

1. D-Fructose 1-Phosphate D-Glyceraldehyde-3-Phosphate-Lyase, EC 4.1.2.13
   D-Fructose 1-phosphate ⇌ Dihydroxyacetone phosphate + D-Glyceraldehyde  (cytosol)
   Genes: SYU_RS14375
   Rhea 30854; KEGG R02568; MetaNetX MNXR99460

2. Hexokinase (D-Mannose:ATP), EC 2.7.1.1, 2.7.1.7
   ATP + D-Mannose → ADP + H+ + D-Mannose 6-phosphate  (cytosol)
   Rhea 11031; KEGG R01326; MetaNetX MNXR95795

3. Mannose-6-Phosphate Isomerase, EC 5.3.1.8
   D-Mannose 6-phosphate ⇌ D-Fructose 6-phosphate  (cytosol)
   Genes: SYU_RS16900 or SYU_RS14465
   KEGG R01819; MetaNetX MNXR101382

4. mannitol-1-phosphate 5-dehydrogenase, EC 1.1.1.17
   D-Mannitol 1-phosphate + NAD+ ⇌ D-Fructose 6-phosphate + H+ + NADH  (cytosol)
   Genes: SYU_RS14520
   MetaNetX MNXR83262

5. Phosphomannomutase, EC 5.4.2.8
   D-Mannose 1-phosphate ⇌ D-Mannose 6-phosphate  (cytosol)
   Genes: SYU_RS16155
   Rhea 11143; KEGG R01818; MetaNetX MNXR101729

6. Hexokinase (D-Fructose:ATP), EC 2.7.1.1, 2.7.1.4
   ATP + D-Fructose → ADP + D-Fructose 6-phosphate + H+  (cytosol)
   Genes: SYU_RS13935
   KEGG R00867; MetaNetX MNXR100614

Genes: SYU_RS14375, SYU_RS13935, SYU_RS14520, SYU_RS16900, SYU_RS14465, SYU_RS16155